Transport [c, mm] in Saccharomyces cerevisiae S288C
Subsystem of Model Exported from COBRA Toolbox (hongzhonglu/yeast_GEM_multi_omics_analysis), a genome-scale metabolic model of Saccharomyces cerevisiae S288C. It holds 14 reactions.

reaction | equation | compartment | EC | gene rule | PMID
H2O transport, cytoplasm-mitochondrial membrane | H2O (s_0803) <-> H2O (s_3226) | cytoplasm | - | - | -
carbon dioxide transport, cytoplasm-mitochondrial membrane | carbon dioxide (s_0456) <-> carbon dioxide (s_3129) | cytoplasm | - | - | -
palmitoleoyl-CoA transport, cytoplasm-mitochondrial membrane | palmitoleoyl-CoA(4-) (s_2877) <-> palmitoleoyl-CoA(4-) (s_3320) | cytoplasm | - | - | -
oleoyl-CoA transport, cytoplasm-mitochondrial membrane | oleoyl-CoA (s_1262) <-> oleoyl-CoA (s_3322) | cytoplasm | - | - | -
diglyceride (1-16:0, 2-16:1) transport, mitochondrial membrane-cytoplasm | diglyceride (1-16:0, 2-16:1) (s_3521) <-> diglyceride (1-16:0, 2-16:1) (s_3497) | cytoplasm | - | - | -
diglyceride (1-16:1, 2-16:1) transport, mitochondrial membrane-cytoplasm | diglyceride (1-16:1, 2-16:1) (s_3522) <-> diglyceride (1-16:1, 2-16:1) (s_3500) | cytoplasm | - | - | -
diglyceride (1-18:0, 2-16:1) transport, mitochondrial membrane-cytoplasm | diglyceride (1-18:0, 2-16:1) (s_3523) <-> diglyceride (1-18:0, 2-16:1) (s_3502) | cytoplasm | - | - | -
diglyceride (1-18:1, 2-16:1) transport, mitochondrial membrane-cytoplasm | diglyceride (1-18:1, 2-16:1) (s_3524) <-> diglyceride (1-18:1, 2-16:1) (s_3504) | cytoplasm | - | - | -
diglyceride (1-16:0, 2-18:1) transport, mitochondrial membrane-cytoplasm | diglyceride (1-16:0, 2-18:1) (s_3525) <-> diglyceride (1-16:0, 2-18:1) (s_3506) | cytoplasm | - | - | -
diglyceride (1-16:1, 2-18:1) transport, mitochondrial membrane-cytoplasm | diglyceride (1-16:1, 2-18:1) (s_3526) <-> diglyceride (1-16:1, 2-18:1) (s_3508) | cytoplasm | - | - | -
palmitate transport, mitochondrial membrane-cytoplasm | palmitate (s_3271) <-> palmitate (s_1286) | cytoplasm | - | - | -
stearate transport, mitochondrial membrane-cytoplasm | stearate (s_3277) <-> stearate (s_1449) | cytoplasm | - | - | -
phosphatidylglycerol transport | phosphatidylglycerol backbone (s_3736) -> phosphatidylglycerol backbone (s_3737) | cytoplasm | - | - | -
cardiolipin transport | cardiolipin backbone (s_3738) -> cardiolipin backbone (s_3739) | cytoplasm | - | - | -